bin39.fa_assembly.RAST.mdl (vicru93/Community-scale-metabolic-modelling-in-AD): Methane metabolism
Organism: an organism or community that the file does not name
4 reactions and 18 genes.
The model file names no subsystems; reactions are grouped by the subsystem or pathway that their identifiers have in BiGG, VMH, KEGG or MetaCyc, so a group may be only a fragment of its pathway.

reaction | equation | compartment | EC | gene rule | PMID
rxn04791_c0: S-(hydroxymethyl)glutathione synthase | GSH + Formaldehyde <-> S-(Hydroxymethyl)glutathione | cytosol | 4.4.1.22 | - | -
rxn00545_c0: ATP:D-fructose-6-phosphate 1-phosphotransferase | ATP + D-fructose-6-phosphate -> ADP + H+ + D-fructose-1,6-bisphosphate | cytosol | 2.7.1.11 | bin39.fa_assembly.RAST.CDS.1053 and bin39.fa_assembly.RAST.CDS.926_mRNA and bin39.fa_assembly.RAST.CDS.2660_mRNA and bin39.fa_assembly.RAST.CDS.1053_mRNA and bin39.fa_assembly.RAST.CDS.2993_mRNA and bin39.fa_assembly.RAST.CDS.2993 and bin39.fa_assembly.RAST.CDS.2660 and bin39.fa_assembly.RAST.CDS.926 | -
rxn00549_c0: D-Fructose-1,6-bisphosphate 1-phosphohydrolase | H2O + D-fructose-1,6-bisphosphate -> Phosphate + D-fructose-6-phosphate | cytosol | 3.1.3.11 | bin39.fa_assembly.RAST.CDS.1884 and bin39.fa_assembly.RAST.CDS.1884_mRNA | -
rxn00786_c0: D-fructose-1,6-bisphosphate D-glyceraldehyde-3-phosphate-lyase (glycerone-phosphate-forming) | D-fructose-1,6-bisphosphate <-> Glycerone-phosphate + Glyceraldehyde3-phosphate | cytosol | 4.1.2.13 | (bin39.fa_assembly.RAST.CDS.2661 and bin39.fa_assembly.RAST.CDS.2661_mRNA and bin39.fa_assembly.RAST.CDS.963_mRNA and bin39.fa_assembly.RAST.CDS.963 and bin39.fa_assembly.RAST.CDS.1324_mRNA and bin39.fa_assembly.RAST.CDS.1324) or (bin39.fa_assembly.RAST.CDS.2051 and bin39.fa_assembly.RAST.CDS.2525) | -

Genes: bin39.fa_assembly.RAST.CDS.1053, bin39.fa_assembly.RAST.CDS.926_mRNA, bin39.fa_assembly.RAST.CDS.2660_mRNA, bin39.fa_assembly.RAST.CDS.1053_mRNA, bin39.fa_assembly.RAST.CDS.2993_mRNA, bin39.fa_assembly.RAST.CDS.2993, bin39.fa_assembly.RAST.CDS.2660, bin39.fa_assembly.RAST.CDS.926, bin39.fa_assembly.RAST.CDS.1884, bin39.fa_assembly.RAST.CDS.1884_mRNA, bin39.fa_assembly.RAST.CDS.2661, bin39.fa_assembly.RAST.CDS.2661_mRNA, bin39.fa_assembly.RAST.CDS.963_mRNA, bin39.fa_assembly.RAST.CDS.963, bin39.fa_assembly.RAST.CDS.1324_mRNA, bin39.fa_assembly.RAST.CDS.1324, bin39.fa_assembly.RAST.CDS.2051, bin39.fa_assembly.RAST.CDS.2525